C_symbiosum (DriesClose/Validation-PaRMMoSaHN): trehalose degradation I (low osmolarity)
Organism: an organism or community that the file does not name
3 reactions and 1 gene.

reaction | equation | compartment | EC | gene rule | PMID
rxn00216_c0: ATP:D-glucose 6-phosphotransferase | D-Glucose + ATP -> H+ + ADP + D-glucose-6-phosphate | cytosol | 2.7.1.1, 2.7.1.2 | NOEMGP_13210 | -
rxn01169_c0: ATP:beta-D-glucose 6-phosphotransferase | ATP + beta-D-Glucose -> H+ + ADP + beta-D-Glucose 6-phosphate | cytosol | 2.7.1.1, 2.7.1.2 | NOEMGP_13210 | -
rxn15249_c0: ATP:alpha-D-glucose 6-phosphotransferase | ATP + ALPHA-D-GLUCOSE -> H+ + ADP + 6-O-phosphonato-alpha-D-glucopyranose | cytosol | 2.7.1.1, 2.7.1.2 | NOEMGP_13210 | -